Gut microbiome atlas model msp_0482: Reactions with no subsystem (part 2 of 3)
Organism: Mitsuokella multacida (metagenomic species pangenome msp_0482)
465 reactions.

reaction | equation | compartment | EC | gene rule | PMID
tetradecanoyl-ACP:[acyl-carrier-protein] transferase | CoA + Myristoyl-ACP <=> Myristoyl-CoA + ACP | cytosol | 2.3.1.1 | - | -
myristoyl-glycerol-3-phosphate O-acyltransferase | Glycerol-3-phosphate + Myristoyl-CoA => CoA + 1-tetradecanoyl-sn-glycerol 3-phosphate | cytosol | 2.3.1.15 | - | -
1-tetradecanoyl-sn-glycerol 3-phosphate O-acyltransferase (n-C14:0) | Myristoyl-ACP + 1-tetradecanoyl-sn-glycerol 3-phosphate => ACP + 1,2-ditetradecanoyl-sn-glycerol 3-phosphate | cytosol | 2.3.1.51 | - | -
1-tetradec-7-enoyl-sn-glycerol 3-phosphate O-acyltransferase (n-C14:1) | Tetradecenoyl-ACP + 1-tetradec-7-enoyl-sn-glycerol 3-phosphate <=> ACP + 1,2-ditetradec-7-enoyl-sn-glycerol 3-phosphate | cytosol | 2.3.1.51 | - | -
1-octadec-7-enoyl-sn-glycerol 3-phosphate O-acyltransferase (n-C18:1) | Octadecenoyl-ACP + 1-octadec-11-enoyl-sn-glycerol 3-phosphate <=> ACP + 1,2-dioctadec-11-enoyl-sn-glycerol 3-phosphate | cytosol | 2.3.1.51 | - | -
glycerol-3-phosphate acyltransferase (C14:1) | Glycerol-3-phosphate + Tetradecenoyl-ACP <=> ACP + 1-tetradec-7-enoyl-sn-glycerol 3-phosphate | cytosol | 2.3.1.15 | - | -
glycerol-3-phosphate acyltransferase (C18:1) | Glycerol-3-phosphate + Octadecenoyl-ACP <=> ACP + 1-octadec-11-enoyl-sn-glycerol 3-phosphate | cytosol | 2.3.1.15 | - | -
Phospholipase A1 (phosphatidate, n-C18:1) (periplasm) | H2O + 1,2-dioctadec-11-enoyl-sn-glycerol 3-phosphate => H+ + octadecenoate + 2-octadec-11-enoyl-sn-glycerol 3-phosphate | cytosol | 3.1.1.32 | - | -
Phospholipase A1 (phosphatidate, n-C14:1) (periplasm) | H2O + 1,2-ditetradec-7-enoyl-sn-glycerol 3-phosphate => H+ + tetradecenoate + 2-tetradec-7-enoyl-sn-glycerol 3-phosphate | cytosol | 3.1.1.32 | - | -
Phospholipase A1 (phosphatidate, n-C14:0) (periplasm) | H2O + 1,2-ditetradecanoyl-sn-glycerol 3-phosphate => H+ + Myristic acid + 2-tetradecanoyl-sn-glycerol 3-phosphate | cytosol | 3.1.1.32 | - | -
myristoyl-1-acylglycerol-3-phosphate O-acyltransferase | Myristoyl-CoA + 1-tetradecanoyl-sn-glycerol 3-phosphate => CoA + 1,2-ditetradecanoyl-sn-glycerol 3-phosphate | cytosol | 2.3.1.51 | - | -
1-tetradecanoyl-sn-glycerol 3-phosphate O-acyltransferase (n-C12:0) | Dodecanoyl-ACP + 1-dodecanoyl-sn-glycerol 3-phosphate => ACP + 1,2-didodecanoyl-sn-glycerol 3-phosphate | cytosol | 2.3.1.51 | - | -
Phospholipase A1 (phosphatidate, n-C12:0) (periplasm) | H2O + 1,2-didodecanoyl-sn-glycerol 3-phosphate => H+ + ddca + 2-dodecanoyl-sn-glycerol 3-phosphate | cytosol | 3.1.1.32 | - | -
glycerol-3-phosphate acyltransferase (C14:0) | Glycerol-3-phosphate + Myristoyl-ACP => ACP + 1-tetradecanoyl-sn-glycerol 3-phosphate | cytosol | 2.3.1.15 | - | -
glycerol-3-phosphate acyltransferase (C16:0) | Glycerol-3-phosphate + Palmitoyl-ACP => ACP + 1-hexadecanoyl-sn-glycerol 3-phosphate | cytosol | 2.3.1.15 | - | -
1-hexadecanoyl-sn-glycerol 3-phosphate O-acyltransferase (n-C16:0) | Palmitoyl-ACP + 1-hexadecanoyl-sn-glycerol 3-phosphate => ACP + 1,2-dihexadecanoyl-sn-glycerol 3-phosphate | cytosol | 2.3.1.51 | - | -
Phospholipase A1 (phosphatidate, n-C16:0) (periplasm) | H2O + 1,2-dihexadecanoyl-sn-glycerol 3-phosphate => H+ + Palmitate + 2-hexadecanoyl-sn-glycerol 3-phosphate | cytosol | 3.1.1.32 | - | -
palmitoyl-1-acylglycerol-3-phosphate O-acyltransferase | Palmitoyl-CoA + 1-hexadecanoyl-sn-glycerol 3-phosphate => CoA + 1,2-dihexadecanoyl-sn-glycerol 3-phosphate | cytosol | 2.3.1.51 | - | -
glycerol-3-phosphate acyltransferase (C16:1) | Glycerol-3-phosphate + Hexadecenoyl-ACP => ACP + 1-hexadec-9-enoyl-sn-glycerol 3-phosphate | cytosol | 2.3.1.15 | - | -
1-hexadec-7-enoyl-sn-glycerol 3-phosphate O-acyltransferase (n-C16:1) | Hexadecenoyl-ACP + 1-hexadec-9-enoyl-sn-glycerol 3-phosphate => ACP + 1,2-dihexadec-9-enoyl-sn-glycerol 3-phosphate | cytosol | 2.3.1.51 | - | -
Phospholipase A1 (phosphatidate, n-C16:1) (periplasm) | H2O + 1,2-dihexadec-9-enoyl-sn-glycerol 3-phosphate => H+ + hexadecenoate + 2-hexadec-9-enoyl-sn-glycerol 3-phosphate | cytosol | 3.1.1.32 | - | -
glycerol-3-phosphate acyltransferase (C18:0) | Glycerol-3-phosphate + Octadecanoyl-ACP => ACP + 1-octadecanoyl-sn-glycerol 3-phosphate | cytosol | 2.3.1.15 | - | -
1-octadecanoyl-sn-glycerol 3-phosphate O-acyltransferase (n-C18:0) | Octadecanoyl-ACP + 1-octadecanoyl-sn-glycerol 3-phosphate => ACP + 1,2-dioctadecanoyl-sn-glycerol 3-phosphate | cytosol | 2.3.1.51 | - | -
palmitoyl-glycerol-3-phosphate O-acyltransferase | Glycerol-3-phosphate + Palmitoyl-CoA => CoA + 1-hexadecanoyl-sn-glycerol 3-phosphate | cytosol | 2.3.1.15 | - | -
isoheptadecanoyl-glycerol-3-phosphate O-acyltransferase | Glycerol-3-phosphate + fa11coa => CoA + 1-isoheptadecanoyl-sn-glycerol 3-phosphate | cytosol | 2.3.1.15 | - | -
isoheptadecanoyl-1-acylglycerol-3-phosphate O-acyltransferase | fa11coa + 1-isoheptadecanoyl-sn-glycerol 3-phosphate => CoA + 1,2-diisoheptadecanoyl-sn-glycerol 3-phosphate | cytosol | 2.3.1.51 | - | -
anteisoheptadecanoyl-glycerol-3-phosphate O-acyltransferase | Glycerol-3-phosphate + fa12coa => CoA + 1-anteisoheptadecanoyl-sn-glycerol 3-phosphate | cytosol | 2.3.1.15 | - | -
anteisoheptadecanoyl-1-acylglycerol-3-phosphate O-acyltransferase | fa12coa + 1-anteisoheptadecanoyl-sn-glycerol 3-phosphate => CoA + 1,2-dianteisoheptadecanoyl-sn-glycerol 3-phosphate | cytosol | 2.3.1.51 | - | -
isotetradecanoyl-glycerol-3-phosphate O-acyltransferase | Glycerol-3-phosphate + fa1coa => CoA + 1-isotetradecanoyl-sn-glycerol 3-phosphate | cytosol | 2.3.1.15 | - | -
isotetradecanoyl-1-acylglycerol-3-phosphate O-acyltransferase | fa1coa + 1-isotetradecanoyl-sn-glycerol 3-phosphate => CoA + 1,2-diisotetradecanoyl-sn-glycerol 3-phosphate | cytosol | 2.3.1.51 | - | -
isopentadecanoyl-glycerol-3-phosphate O-acyltransferase | Glycerol-3-phosphate + fa3coa => CoA + 1-isopentadecanoyl-sn-glycerol 3-phosphate | cytosol | 2.3.1.15 | - | -
isopentadecanoyl-1-acylglycerol-3-phosphate O-acyltransferase | fa3coa + 1-isopentadecanoyl-sn-glycerol 3-phosphate => CoA + 1,2-diisopentadecanoyl-sn-glycerol 3-phosphate | cytosol | 2.3.1.51 | - | -
anteisopentadecanoyl-glycerol-3-phosphate O-acyltransferase | Glycerol-3-phosphate + fa4coa => CoA + 1-anteisopentadecanoyl-sn-glycerol 3-phosphate | cytosol | 2.3.1.15 | - | -
anteisopentadecanoyl-1-acylglycerol-3-phosphate O-acyltransferase | fa4coa + 1-anteisopentadecanoyl-sn-glycerol 3-phosphate => CoA + 1,2-dianteisopentadecanoyl-sn-glycerol 3-phosphate | cytosol | 2.3.1.51 | - | -
isohexadecanoyl-glycerol-3-phosphate O-acyltransferase | Glycerol-3-phosphate + fa6coa => CoA + 1-isohexadecanoyl-sn-glycerol 3-phosphate | cytosol | 2.3.1.15 | - | -
isohexadecanoyl-1-acylglycerol-3-phosphate O-acyltransferase | fa6coa + 1-isohexadecanoyl-sn-glycerol 3-phosphate => CoA + 1,2-diisohexadecanoyl-sn-glycerol 3-phosphate | cytosol | 2.3.1.51 | - | -
Glycerone phosphate phosphohydrolase (alkaline optimum) | H2O + Glycerone-phosphate => Phosphate + H+ + Glycerone | cytosol | 3.1.3.1 | - | -
Dethiobiotin:sulfur sulfurtransferase | 2 S + Dethiobiotin => BIOT + H2S | cytosol | 2.8.1.6 | - | -
Biotin:apo-[acetyl-CoA:carbondioxide ligase (ADP-forming)] ligase | ATP + H+ + BIOT + Apo-[acetyl-CoA carboxylase] => PPi + AMP + Holo-[acetyl-CoA carboxylase] | cytosol | 6.3.4.15 | - | -
D-Galactose:NAD+ 1-oxidoreductase | NADH + Dulcose => NAD + 3 H+ + Galactose | cytosol | 1.1.1.21 | - | -
aldose-1-epimerase | beta D-Galactose <=> Galactose | cytosol | 5.1.3.3 | - | -
D-Galactose:NADP+ 1-oxidoreductase | NADPH + Dulcose => NADP + 3 H+ + Galactose | cytosol | 1.1.1.21 | - | -
sn-Glycero-3-phospho-1-inositol glycerophosphohydrolase | H2O + sn-glycero-3-Phospho-1-inositol => Glycerol-3-phosphate + L-Inositol | cytosol | 3.1.4.44, 3.1.4.46 | - | -
5-Methyltetrahyfrofolate:(acceptor) oxidoreductase | 5-10-Methylenetetrahydrofolate + FADH2 <=> FAD + 5-Methyltetrahydrofolate | cytosol | 1.5.1.20, 1.7.99.5 | - | -
Phenol sulfate sulfohydrolase | H2O + Arylsulfate => Sulfate + H+ + Phenol | cytosol | 3.1.6.1 | - | -
Sulfate adenyltransferase | H2O + ATP + GTP + Sulfate => Phosphate + PPi + GDP + APS | cytosol | 2.7.7.4 | - | -
S-(5-deoxy-D-ribos-5-yl)-L-homocysteine homocysteine-lyase | H2O + S-Ribosylhomocysteine => D-Ribose + Homocysteine | cytosol | 4.4.1.21 | - | -
N-D-ribosylpurine ribohydrolase | H2O + Nebularine <=> D-Ribose + Purine | cytosol | 3.2.2.1 | - | -
Purine nucleoside:orthophosphate ribosyltransferase | Phosphate + H+ + Nebularine <=> Purine + Ribose 1-phosphate | cytosol | 2.4.2.1 | - | -
Pyrimidine-nucleoside:orthophosphate alpha-D-ribosyltransferase | Phosphate + N-D-Ribosylpyrimidine <=> Pyrimidine + Ribose 1-phosphate | cytosol | 2.4.2.2 | - | -
ATP:cellobiose 6-phosphotransferase | ATP + CELB => ADP + cellobiose 6-phoshate | cytosol | 2.7.1.85 | - | -
6-Phospho-beta-D-glucosyl-(1,4)-D-gluxose glucohydrolase | H2O + cellobiose 6-phoshate => D-Glucose + D-glucose-6-phosphate | cytosol | 3.2.1.86 | - | -
Amylomaltase (maltohexaose) | Maltose + Maltohexaose <=> D-Glucose + Maltoheptaose | cytosol | 2.4.1.25 | - | -
Glucokinase | ATP + D-Glucose => ADP + beta-D-Glucose 6-phosphate | cytosol | 2.7.1.2 | - | -
Lactose 6-phosphate galactohydrolase | H2O + Lactose-6-phosphate => Phosphate + H+ + LACT | cytosol | 3.2.1.23 | - | -
Lactose galactohydrolase | H2O + LACT => D-Glucose + Galactose | cytosol | 3.2.1.108, 3.2.1.23 | - | -
Dihydrolipoamide:NAD+ oxidoreductase | NAD + Dihydrolipoamide <=> NADH + H+ + Lipoamide | cytosol | 1.8.1.4 | - | -
Isomaltose 6-alpha-D-glucanohydrolase | H2O + Brachiose => 2 D-Glucose | cytosol | 3.2.1.10 | - | -
N-Acyl-O-acetylneuraminate O-acetylesterase | H2O + N-Acetyl-O-acetylneuraminate => Acetate + H+ + Neu5Ac | cytosol | 3.1.1.53 | - | -
N-Sulfo-D-glucosamine sulfohydrolase | H2O + N-Sulfo-D-glucosamine => Sulfate + GLUM | cytosol | 3.10.1.1 | - | -
3-Hydroxy-2-methylpropanoate:NAD+ oxidoreductase | NADH + H+ + 3-Oxo-2-methylpropanoate => NAD + 3-Hydroxyisobutyrate | cytosol | 1.1.1.31, 1.1.1.35 | - | -
Pyrimidine-5'-nucleotide phosphoribo(deoxyribo)hydrolase | H2O + Pyrimidine 5'-nucleotide => 3 H+ + ribose-5-phosphate + Pyrimidine | cytosol | 3.2.2.10 | - | -
ATP:streptomycin 3''-adenylyltransferase | ATP + Streptomycin => PPi + 3''-Adenylylstreptomycin | cytosol | 2.7.7.47 | - | -
Allantoin amidohydrolase | H2O + Allantoin => H+ + Allantoate | cytosol | 3.5.2.5 | - | -
allantoate amidohydrolase | 2 H2O + 2 H+ + Allantoate => CO2 + 2 NH3 + Ureidoglycolate | cytosol | 3.5.3.9 | - | -
NG,NG-Dimethyl-L-arginine dimethylamidohydrolase | H2O + NG,NG-Dimethyl-L-arginine => Citrulline + (CH3)2NH | cytosol | 3.5.3.18 | - | -
Lactaldehyde:NAD+ 1-oxidoreductase | NADH + H+ + 2-Oxopropanal => NAD + Lactaldehyde | cytosol | 1.1.1.21 | - | -
Propane-1,2-diol:NAD+ 1-oxidoreductase | NADPH + H+ + Lactaldehyde => NADP + 1,2-Propanediol | cytosol | 1.1.1.21 | - | -
ATP:D-hexose 6-phosphotransferase | ATP + D-Hexose => ADP + D-Hexose 6-phosphate | cytosol | 2.7.1.1 | - | -
D-O-Phosphoserine phosphohydrolase | H2O + D-O-Phosphoserine => Phosphate + H+ + D-Serine | cytosol | 3.1.3.3 | - | -
2-Propyn-1-al:NAD+ oxidoreductase | H2O + NAD + 2-Propyn-1-al => NADH + 2 H+ + Propynoate | cytosol | 1.2.1.3 | - | -
dTDPglucose 4-epimerase | dTDPglucose <=> dTDP-galactose | cytosol | 5.1.3.2 | - | -
2-Acetolactate methylmutase | 2-Oxo-3-hydroxyisovalerate => ALCTT | cytosol | 5.4.99.3, 1.1.1.86 | - | -
2-Acetolactate carboxy-lyase | H+ + ALCTT <=> CO2 + ACTN | cytosol | 4.1.1.5 | - | -
3'-Ribonucleotide phosphohydrolase | H2O + 3'-Ribonucleotide => Phosphate + H+ + Ribonucleoside | cytosol | 3.1.3.6 | - | -
(2R,3S)-2,3-dimethylmalate hydro-lyase (dimethylmaleate-forming) | (2R,3S)-2,3-Dimethylmalate <=> H2O + Dimethylmaleic acid | cytosol | 4.2.1.85 | - | -
Nucleoside-2',3'-cyclic-phosphate 3'-nucleotidohydrolase | H2O + 2',3'-Cyclic nucleotide => Nucleoside 3'-phosphate | cytosol | 3.1.4.16 | - | -
Galactosylglycerol galactohydrolase | H2O + Galactosylglycerol => Glycerol + Galactose | cytosol | 3.2.1.23 | - | -
(S,S)-Butane-2,3-diol:NAD+ oxidoreductase | NAD + (S,S)-2,3-Butanediol <=> NADH + H+ + (S)-Acetoin | cytosol | 1.1.1.76 | - | -
Digalactosylceramide galactohydrolase | H2O + Digalactosylceramide => Galactose + Cerebroside | cytosol | 3.2.1.22 | - | -
N-Acetylmuramoyl-Ala amidohydrolase | H2O + N-Acetylmuramoyl-Ala <=> L-Alanine + N-Acetyl-D-muramoate | cytosol | 3.5.1.28 | - | -
N-Acetylmuramoyl-Ala amidohydrolase | H2O + N-Acetylmuramoyl-Ala <=> L-Alanine + N-Acetylmuramate | cytosol | 3.5.1.28 | - | -
Trihexosylceramide N-acetylhexosaminohydrolase | H2O + Globoside => N-Acetyl-D-chondrosamine + Trihexosylceramide | cytosol | 3.2.1.52 | - | -
3-Phospho-D-erythronate hydro-lyase | 3-Phospho-D-erythronate <=> H2O + Phosphoenol-4-deoxy-3-tetrulosonate | cytosol | 4.2.1.11 | - | -
(S)-4-Amino-5-oxopentanoate:NADP+ 5-oxidoreductase | NADP + Phosphate + L-Glutamate1-semialdehyde <=> NADPH + L-Glutamyl 1-phosphate | cytosol | 1.2.1.41 | - | -
Androstan-3alpha,17beta-diol:NAD+ oxidoreductase | NADH + H+ + Androstanolone => NAD + Androstan-3alpha,17beta-diol | cytosol | 1.1.1.53 | - | -
Glycoprotein-N-acetyl-D-glucosaminyl-phospho-D-mannose | H2O + Glycoprotein N-acetyl-D-glucosaminyl-phospho-D-mannose => N-Acetyl-D-glucosamine + Glycoprotein phospho-D-mannose | cytosol | 3.1.4.45 | - | -
ATP:L-methione S-adenosyltransferase | H2O + ATP + Selenomethionine <=> Phosphate + PPi + Se-Adenosylselenomethionine | cytosol | 2.5.1.6 | - | -
dTDP-6-deoxy-L-mannose:NADP+ 4-oxidoreductase | NADPH + H+ + GDP-4-oxo-L-rhamnose => NADP + GDP-L-rhamnose | cytosol | 1.1.1.133 | - | -
rxn03282 | NAD + 5beta-Cholestane-3alpha,7alpha,26-triol <=> NADH + H+ + 3alpha,7alpha-Dihydroxy-5beta-cholestan-26-al | cytosol | 1.1.1.1 | - | -
3alpha,7alpha-Dihydroxy-5beta-cholestan-26-al:NAD+ oxidoreductase | H2O + NAD + 3alpha,7alpha-Dihydroxy-5beta-cholestan-26-al => NADH + 2 H+ + 3alpha,7alpha-Dihydroxy-5beta-cholestanate | cytosol | 1.2.1.3 | - | -
Se-Adenosylselenohomocysteine hydrolase | H2O + Se-Adenosylselenohomocysteine <=> Adenosine + Selenohomocysteine | cytosol | 3.3.1.1 | - | -
Bilirubin beta-diglucuronide glucuronosohydrolase | 2 H2O + 4 H+ + Bilirubin-bisglucuronoside => 2 Glucuronate + D-Urobilinogen | cytosol | 3.2.1.31 | - | -
Bilirubin beta-diglucuronide glucuronosohydrolase | 2 H2O + 6 H+ + Bilirubin-bisglucuronoside + Donor <=> 2 Glucuronate + D-Urobilinogen + Oxidized donor | cytosol | 1.-.-.-, 3.2.1.31 | - | -
Undecaprenyl-diphospho-N-acetylmuramoyl-(N-acetylglucosamine)- | ATP + NH3 + Undecaprenyl-diphospho-N-acetylmuramoyl--N-acetylglucosamine-L-ala-D-glu-meso-2-6-diaminopimeloyl-D-ala-D-ala => ADP + Phosphate + H+ + Undecaprenyl-diphospho-N-acetylmuramoyl-(N-acetylglucosamine)-L-alanyl-D-glutaminyl-meso-2,6-diaminopimeloyl-D-alanyl-D-alanine | cytosol | 6.3.1.2 | - | -
Gal-beta1->3GalNAc-beta1->4Gal-beta1->4Glc-beta1->1'Cer | H2O + GA1 => Galactose + GA2 | cytosol | 3.2.1.23 | - | -
beta-D-Galactosyl-1,4-beta-D-glucosylceramide | H2O + GA2 => N-Acetyl-D-chondrosamine + LacCer | cytosol | 3.2.1.52 | - | -
Acylneuraminyl hydrolase | H2O + GQ1 => Neu5Ac + GT1b | cytosol | 3.2.1.18 | - | -
rxn03467 | H2O + GT1b => Neu5Ac + GD1b | cytosol | 3.2.1.18 | - | -
rxn03548 | trans-3-Chloro-2-propene-1-ol => 2 H+ + 3-Chloroallyl aldehyde | cytosol | 1.1.1.1 | - | -
ADPglucose:sn-glycerol-3-phosphate 2-beta-D-glucosyltransferase | H2O + 3-Chloroallyl aldehyde => 3 H+ + cis-3-Chloroacrylic acid | cytosol | 1.2.1.3 | - | -
rxn03549 | cis-3-Chloro-2-propene-1-ol => 2 H+ + 3-Chloroallyl aldehyde | cytosol | 1.1.1.1 | - | -
Methylmalonyl-CoA carboxy-lyase | H+ + Methylmalonyl-CoA => CO2 + Propionyl-CoA | cytosol | 4.1.1.9 | - | -
trans-hexaprenyltranstransferase | Isopentenyldiphosphate + all-trans-Hexaprenyl diphosphate => PPi + all-trans-Heptaprenyl diphosphate | cytosol | 2.5.1.30 | - | -
ATP:5-dehydro-2-deoxy-D-gluconate 6-phosphotransferase | ATP + DKH <=> ADP + DKHP | cytosol | 2.7.1.92 | - | -
(R)-2-Hydroxyacid:NADP+ oxidoreductase | NADP + (S)-3-Sulfolactate <=> NADPH + H+ + 3-Sulfopyruvate | cytosol | 1.1.1.272 | - | -
nitric oxide, NAD(P)H2:oxygen oxidoreductase | NADH + 2 O2 + 2 NO => NAD + H+ + 2 Nitrate | cytosol | 1.14.12.17 | - | -
nitric oxide, NADPH2:oxygen oxidoreductase | NADPH + 2 O2 + 2 NO => NADP + H+ + 2 Nitrate | cytosol | 1.14.12.17 | - | -
S-adenosyl-L-methionine:(E)-prop-1-ene-1,2,3-tricarboxylate | S-Adenosyl-L-methionine + trans-Aconitate => S-Adenosyl-homocysteine + (E)-3-(Methoxycarbonyl)pent-2-enedioate | cytosol | 2.1.1.144 | - | -
di-trans,poly-cis-decaprenyl-diphosphate:isopentenyl-diphosphate | Isopentenyldiphosphate + all trans Decaprenyl diphosphate => PPi + Bactoprenyl diphosphate | cytosol | 2.5.1.31 | - | -
murein polymerizing transglycosylase 2 (three linked units) | Undecaprenyl-diphospho-N-acetylmuramoyl--N-acetylglucosamine-L-ala-D-glu-meso-2-6-diaminopimeloyl-D-ala-D-ala + two linked disacharide pentapeptide murein units (uncrosslinked, middle of chain) <=> Bactoprenyl diphosphate + three linked disacharide pentapeptide murein units (uncrosslinked, middle of chain) | cytosol | - | - | -
murein crosslinking transpeptidase 1A:(A2pm->D-ala) (periplasm) | three linked disacharide pentapeptide murein units (uncrosslinked, middle of chain) <=> 2 D-Alanine + three disacharide linked murein units (pentapeptide crosslinked tetrapeptide (A2pm->D-ala) tetrapeptide corsslinked tetrapeptide (A2pm->D-ala)) (middle of chain) | cytosol | - | - | -
murein D,D-carboxypeptidase (murein5px4p) (periplasm) | H2O + two disacharide linked murein units, pentapeptide crosslinked tetrapeptide (A2pm->D-ala) (middle of chain) <=> D-Alanine + two disacharide linked murein units, tetrapeptide corsslinked tetrapeptide (A2pm->D-ala) (middle of chain) | cytosol | 3.4.16.4 | - | -
murein D,D-carboxypeptidase (murein5px4px4p) (periplasm) | H2O + three disacharide linked murein units (pentapeptide crosslinked tetrapeptide (A2pm->D-ala) tetrapeptide corsslinked tetrapeptide (A2pm->D-ala)) (middle of chain) <=> D-Alanine + three disacharide linked murein units (tetrapeptide crosslinked tetrapeptide (A2pm->D-ala) & tetrapeptide corsslinked tetrapeptide (A2pm->D-ala)) (middle of chain) | cytosol | 3.4.16.4 | - | -
murein D,D-carboxypeptidase (murein5p5p) (periplasm) | H2O + two linked disacharide pentapeptide murein units (uncrosslinked, middle of chain) <=> D-Alanine + two linked disacharide pentapeptide and tetrapeptide murein units (uncrosslinked, middle of chain) | cytosol | 3.4.16.4 | - | -
murein D,D-carboxypeptidase (murein5p4p) (periplasm) | H2O + two linked disacharide pentapeptide and tetrapeptide murein units (uncrosslinked, middle of chain) <=> D-Alanine + two linked disacharide tetrapeptide murein units (uncrosslinked, middle of chain) | cytosol | 3.4.16.4 | - | -
murein D,D-carboxypeptidase (murein5p3p) (periplasm) | H2O + two linked disacharide pentapeptide and tripeptide murein units (uncrosslinked, middle of chain) <=> D-Alanine + two linked disacharide tetrapeptide and tripeptide murein units (uncrosslinked, middle of chain) | cytosol | 3.4.16.4 | - | -
murein L,D-carboxypeptidase (murein4p3p) (periplasm) | H2O + two linked disacharide tetrapeptide and tripeptide murein units (uncrosslinked, middle of chain) <=> D-Alanine + two linked disacharide tripeptide murein units (uncrosslinked, middle of chain) | cytosol | 3.4.17.13 | - | -
murein D,D-endopeptidase (murein5px4p) (periplasm) | H2O + two disacharide linked murein units, pentapeptide crosslinked tetrapeptide (A2pm->D-ala) (middle of chain) <=> two linked disacharide pentapeptide and tetrapeptide murein units (uncrosslinked, middle of chain) | cytosol | - | - | -
5'-ribonucleotide phosphohydrolase | H2O + 5'-Ribonucleotide => Phosphate + H+ + Ribonucleoside | cytosol | 3.1.3.5 | - | -
D-glucitol:NADP+ oxidoreductase | NADPH + H+ + L-Sorbose => NADP + Sorbitol | cytosol | 1.1.1.289 | - | -
ATP:D-hexose 6-phosphotransferase | ATP + Sorbitol => ADP + Sorbitol 6-phosphate | cytosol | 2.7.1.1 | - | -
FACOAL140(ISO) | ATP + CoA + H+ + fa1 => PPi + AMP + fa1coa | cytosol | 6.2.1.3 | - | -
FACOAL150(anteiso) | ATP + CoA + H+ + fa4 => PPi + AMP + fa4coa | cytosol | 6.2.1.3 | - | -
FACOAL150(ISO) | ATP + CoA + H+ + fa3 => PPi + AMP + fa3coa | cytosol | 6.2.1.3 | - | -
FACOAL160(ISO) | ATP + CoA + H+ + fa6 => PPi + AMP + fa6coa | cytosol | 6.2.1.3 | - | -
FACOAL170(anteiso) | ATP + CoA + H+ + fa12 => PPi + AMP + fa12coa | cytosol | 6.2.1.3 | - | -
FACOAL170(ISO) | ATP + CoA + H+ + fa11 => PPi + AMP + fa11coa | cytosol | 6.2.1.3 | - | -
cysteine synthase (Thiosulfate) | H2S2O3 + O-Acetyl-L-serine + trdrd => Acetate + Sulfite + L-Cysteine + trdox | cytosol | 4.2.99.8, 2.5.1.47, 2.5.1.49 | - | -
O-Succinyl-L-homoserine succinate-lyase (adding cysteine) | Succinate + Cystathionine <=> L-Cysteine + O-Succinyl-L-homoserine | cytosol | 2.5.1.48, 4.2.99.9 | - | -
thiazole phosphate synthesis (xylulose 5-phosphate), yeast-specific | Glycine + H+ + L-Cysteine + D-Xylulose5-phosphate + O-Acetyl-L-homoserine => 3 H2O + CO2 + NH3 + Pyruvate + Acetate + GABA + 4-Methyl-5--2-phosphoethyl-thiazole | cytosol | - | - | -
rxn05778 | NADH + NH3 + 2-Oxo acid => H2O + NAD + alpha-Amino acid | cytosol | 1.4.1.1, 1.4.1.2, 1.4.1.3, 1.4.1.4, 1.4.1.5, 1.4.1.7, 1.4.1.8, 1.4.1.9, 1.4.1.10, 1.4.1.12, 1.4.1.15, 1.4.1.19, 1.4.1.20 | - | -
rxn05779 | NADPH + NH3 + 2-Oxo acid => H2O + NADP + alpha-Amino acid | cytosol | 1.4.1.1, 1.4.1.2, 1.4.1.3, 1.4.1.4, 1.4.1.5, 1.4.1.7, 1.4.1.8, 1.4.1.9, 1.4.1.10, 1.4.1.12, 1.4.1.15, 1.4.1.19, 1.4.1.20 | - | -
Acyl-CoA hydrolase | H2O + Acyl-CoA => CoA + Carboxylic acid + H+ | cytosol | 3.1.2.18, 3.1.2.19, 3.1.2.20 | - | -
Aldehyde:NAD+ oxidoreductase | H2O + NAD + RCHO => NADH + Carboxylic acid + 2 H+ | cytosol | 1.2.1.3 | - | -
Acyl phosphate phosphohydrolase | H2O + Acyl phosphate => Phosphate + Carboxylic acid + 2 H+ | cytosol | 3.6.1.7 | - | -
3-Acylpyruvate acylhydrolase | H2O + 3-Acylpyruvate => Pyruvate + Carboxylic acid + H+ | cytosol | 3.7.1.5 | - | -
Secondary_alcohol:NAD+ oxidoreductase | NADH + H+ + Ketone => NAD + Secondary alcohol | cytosol | 1.1.1.1 | - | -
Orthophosphoric-monoester phosphohydrolase (alkaline optimum) | H2O + Phosphate monoester => Phosphate + Alcohol + H+ | cytosol | 3.1.3.1, 3.1.3.2 | - | -
Carboxylic-ester hydrolase | H2O + Carboxylic ester => Carboxylic acid + Alcohol + H+ | cytosol | 3.1.1.1 | - | -
Dethiobiotin:sulfur sulfurtransferase | 2 S-Adenosyl-L-methionine + S + Dethiobiotin => 2 L-Methionine + BIOT + 2 5'-Deoxyadenosine | cytosol | 2.8.1.6 | - | -
L-Histidinal:NAD+ oxidoreductase | 2 NADH + H+ + L-Histidine => H2O + 2 NAD + L-Histidinal | cytosol | 1.1.1.23 | - | -
Phosphatidylcholine 1-acylhydrolase | H2O + Lecithin => Carboxylic acid + H+ + 3-Lysolecithin | cytosol | 3.1.1.32 | - | -
triacylglycerol acylhydrolase | H2O + Triglyceride => Carboxylic acid + H+ + 1,2-Diacyl-sn-glycerol | cytosol | 3.1.1.3, 3.1.1.34, 3.1.1.79 | - | -
1,2-Diacyl-sn-glycerol acylhydrolase | H2O + 1,2-Diacyl-sn-glycerol => Carboxylic acid + H+ + 2-Glyceride | cytosol | 3.1.1.3 | - | -
acyl-[acyl-carrier-protein]:NAD+ oxidoreductase | NADH + H+ + trans-2,3-Dehydroacyl-[acyl-carrier protein] => NAD + Acyl-[acyl-carrier protein] | cytosol | 1.3.1.9 | - | -
NADH:ubiquinone oxidoreductase | NADH + H+ + Q => NAD + QH2 | cytosol | 1.6.5.3 | - | -
Protein-tyrosine-phosphate phosphohydrolase | H2O + Protein tyrosine phosphate => Phosphate + H+ + Protein tyrosine | cytosol | 3.1.3.48 | - | -
ATP:N-acyl-D-mannosamine 6-phosphotransferase | ATP + N-Acyl-D-mannosamine => ADP + N-Acyl-D-mannosamine 6-phosphate | cytosol | 2.7.1.60 | - | -
UDP-N-acetyl-D-glucosamine:phosphatidylinositol | UDP-N-acetylglucosamine + 1-Phosphatidyl-myo-inositol <=> UDP + N-Acetyl-D-glucosaminylphosphatidylinositol | cytosol | 2.4.1.198 | - | -
rxn06285 | S-Adenosyl-L-methionine + DNA adenine => S-Adenosyl-homocysteine + H+ + DNA 6-methylaminopurine | cytosol | 2.1.1.72 | - | -
tRNA-uridine uracilmutase | tRNA uridine => tRNA pseudouridine | cytosol | 5.4.99.12 | - | -
(3R)-3-Hydroxyacyl-CoA hydro-lyase | (R)-3-Hydroxyacyl-CoA <=> H2O + cis-2,3-Dehydroacyl-CoA | cytosol | 4.2.1.17 | - | -
S-Adenosyl-L-methionine:unsaturated-phospholipid methyltransferase | S-Adenosyl-L-methionine + Phospholipid olefinic fatty acid => S-Adenosyl-homocysteine + H+ + Phospholipid cyclopropane fatty acid | cytosol | 2.1.1.79 | - | -
ADP-D-ribosyl-[dinitrogen reductase] ADPribosylhydrolase | H2O + ADP-D-ribosyl-[dinitrogen reductase] <=> ADP-D-ribose + [Dinitrogen reductase] | cytosol | 3.2.2.24 | - | -
rxn06394 | H2O + GM3 => Neu5Ac + LacCer | cytosol | 3.2.1.18 | - | -
5,10-Methylenetetrahydrofolate:tRNA-UpsiC | 5-10-Methylenetetrahydrofolate + FADH2 + tRNA UpsiC => FAD + Tetrahydrofolate + tRNA TpsiC | cytosol | 2.1.1.74 | - | -
tRNA-guanine:queuine tRNA-ribosyltransferase | Base Q + tRNA guanine => H+ + Guanine + tRNA queuine | cytosol | 2.4.2.29 | - | -
Monoamide of a dicarboxylic acid amidohydrolase | H2O + Monoamide of a dicarboxylic acid => NH3 + Dicarboxylate | cytosol | 3.5.1.3 | - | -
NADH:protein-disulfide oxidoreductase | NAD + Protein dithiol => NADH + H+ + Protein disulfide | cytosol | 1.8.1.8 | - | -
NADPH:protein-disulfide oxidoreductase | NADP + Protein dithiol <=> NADPH + H+ + Protein disulfide | cytosol | 1.8.1.8 | - | -
UDPglucose:poly(glycerol-phosphate) alpha-D-glucosyltransferase | UDP-glucose + (Glycerophosphate)n <=> UDP + alpha-D-Glucosylpoly(glycerol phosphate) | cytosol | 2.4.1.52 | - | -